Terpenoid backbone biosynthesis in Cutibacterium acnes HL060PA1
Subsystem of AGORA2 Cutibacterium acnes HL060PA1, a genome-scale metabolic model of Cutibacterium acnes HL060PA1, version 2.01. It holds 17 reactions and 17 genes.

reaction | equation | compartment | EC | gene rule | PMID
1-deoxy-D-xylulose 5-phosphate synthase | Glyceraldehyde 3-phosphate + H+ + Pyruvate → CO2 + 1-deoxy-D-xylulose 5-phosphate | cytosol | 4.1.3.37 | HMPREF9582_RS01635 or WP_002532836.1 | -
1-deoxy-D-xylulose reductoisomerase, reversible | 1-deoxy-D-xylulose 5-phosphate + H+ + NADPH ⇌ 2-C-methyl-D-erythritol 4-phosphate + NADP+ | cytosol | 1.1.1.267 | HMPREF9582_RS09765 or WP_002514322.1 | -
2-C-methyl-D-erythritol 4-phosphate cytidylyltransferase | 2-C-methyl-D-erythritol 4-phosphate + CTP + H+ → 4-(cytidine 5-diphospho)-2-C-methyl-D-erythritol + Diphosphate | cytosol | 2.7.7.60 | HMPREF9582_RS06270 or WP_002521161.1 | -
4-(cytidine 5-diphospho)-2-C-methyl-D-erythritol kinase | 4-(cytidine 5-diphospho)-2-C-methyl-D-erythritol + ATP → 2-phospho-4-(cytidine 5-diphospho)-2-C-methyl-D-erythritol + ADP + H+ | cytosol | 2.7.1.148 | HMPREF9582_RS05410 | -
2-C-methyl-D-erythritol 2,4-cyclodiphosphate synthase | 2-phospho-4-(cytidine 5-diphospho)-2-C-methyl-D-erythritol → 2-C-methyl-D-erythritol 2,4-cyclodiphosphate + CMP | cytosol | 4.6.1.12 | WP_032496488.1 or HMPREF9582_RS06265 | -
2C-methyl-D-erythritol 2,4 cyclodiphosphate dehydratase | 2-C-methyl-D-erythritol 2,4-cyclodiphosphate + NADH → 1-hydroxy-2-methyl-2-(E)-butenyl 4-diphosphate + H2O + NAD+ | cytosol | 1.17.7.1 | HMPREF9582_RS09735 | -
1-hydroxy-2-methyl-2-(E)-butenyl 4-diphosphate reductase (dmpp) | 1-hydroxy-2-methyl-2-(E)-butenyl 4-diphosphate + H+ + NADH → Dimethylallyl diphosphate + H2O + NAD+ | cytosol | 1.17.1.2 | HMPREF9582_RS03160 or WP_002521968.1 | -
4-hydroxy-3-methylbut-2-enyl diphosphate reductase (NADP), reversible | 1-hydroxy-2-methyl-2-(E)-butenyl 4-diphosphate + H+ + NADPH ⇌ Dimethylallyl diphosphate + H2O + NADP+ | cytosol | 1.17.1.2 | HMPREF9582_RS03160 or WP_002521968.1 | -
dimethylallyl-diphosphate:leachianone-G 2-dimethylallyltransferase | Dimethylallyl diphosphate + Leachianone G ⇌ Diphosphate + Sophoraflavanone G | cytosol | - | WP_002513699.1 or HMPREF9582_RS01840 | -
dimethylallyl-diphosphate:naringenin 8-dimethylallyltransferase | Dimethylallyl diphosphate + Naringenin ⇌ Flavaprenin + Diphosphate | cytosol | - | HMPREF9582_RS05115 or WP_002515366.1 | -
1-hydroxy-2-methyl-2-(E)-butenyl 4-diphosphate reductase (ipdp) | 1-hydroxy-2-methyl-2-(E)-butenyl 4-diphosphate + H+ + NADH → H2O + Isopentenyl diphosphate + NAD+ | cytosol | 1.17.1.2 | WP_002521968.1 or HMPREF9582_RS03160 | -
geranylgeranyltranstransferase | 2-trans,6-trans,10-trans-geranylgeranyl diphosphate(3-) + Isopentenyl diphosphate → all-trans-Pentaprenyl diphosphate + Diphosphate | cytosol | 2.5.1.81 | HMPREF9582_RS04985 | -
trans-pentaprenyltranstransferase | Isopentenyl diphosphate + all-trans-Pentaprenyl diphosphate → all-trans-Hexaprenyl diphosphate + Diphosphate | cytosol | 2.5.1.90 | HMPREF9582_RS04985 | -
trans-hexaprenyltranstransferase | all-trans-Hexaprenyl diphosphate + Isopentenyl diphosphate → all-trans-Heptaprenyl diphosphate + Diphosphate | cytosol | 2.5.1.30 | HMPREF9582_RS04985 | -
all-trans-Heptaprenyltransferase | all-trans-Heptaprenyl diphosphate + Isopentenyl diphosphate → all-trans-Octaprenyl diphosphate + Diphosphate | cytosol | 2.5.1.90 | HMPREF9582_RS04985 | -
All-trans-Octaprenyltransferase | Isopentenyl diphosphate + all-trans-Octaprenyl diphosphate → all-trans-Nonaprenyl diphosphate; solanesyl diphosphate + Diphosphate | cytosol | - | HMPREF9582_RS04985 | -
isopentenyl-diphosphateNAD(P)+ oxidoreductase | 1-hydroxy-2-methyl-2-(E)-butenyl 4-diphosphate + H+ + NADPH → H2O + Isopentenyl diphosphate + NADP+ | cytosol | 1.17.1.2 | HMPREF9582_RS03160 or WP_002521968.1 | -

Genes: HMPREF9582_RS05410, HMPREF9582_RS03160, WP_002521968.1, HMPREF9582_RS09765, WP_002514322.1, HMPREF9582_RS01635, WP_002532836.1, HMPREF9582_RS04985, WP_002513699.1, HMPREF9582_RS01840, HMPREF9582_RS09735, WP_032496488.1, HMPREF9582_RS06265, HMPREF9582_RS06270, WP_002521161.1, HMPREF9582_RS05115, WP_002515366.1